One subsystem of KBase model GCF_000300295.3, a genome-scale metabolic model of Piscirickettsia salmonis LF-89 = ATCC VR-1361: 6 reactions and 5 genes.
The model file names no subsystems; reactions are grouped by the subsystem or pathway that their identifiers have in BiGG, VMH, KEGG or MetaCyc, so a group may be only a fragment of its pathway.

1. dTTP:alpha-D-glucose-1-phosphate thymidylyltransferase, EC 2.7.7.24
   Glucose-1-phosphate + TTP <=> PPi + dTDPglucose  (cytosol)
   Genes: PSLF89_RS00510 and PSLF89_RS12125

2. dTDPglucose 4,6-hydro-lyase, EC 4.2.1.46
   dTDPglucose => H2O + dTDP-4-oxo-6-deoxy-D-glucose  (cytosol)
   Genes: PSLF89_RS00515

3. dTDP-4-dehydro-6-deoxy-D-glucose 3,5-epimerase, EC 5.1.3.13
   dTDP-4-oxo-6-deoxy-D-glucose => dTDP-4-oxo-L-rhamnose  (cytosol)

4. dTDP-6-deoxy-L-mannose:NADP+ 4-oxidoreductase, EC 1.1.1.133
   NADPH + H+ + dTDP-4-oxo-L-rhamnose => NADP + dTDP-rhamnose  (cytosol)

5. 1D-myo-Inositol 3-phosphate phosphohydrolase, EC 3.1.3.25
   H2O + Inositol 3-phosphate => Phosphate + L-Inositol  (cytosol)
   Genes: PSLF89_RS05035

6. ATP:D-glucose 6-phosphotransferase, EC 2.7.1.1, 2.7.1.2
   ATP + D-Glucose <=> ADP + H+ + D-glucose-6-phosphate  (cytosol)
   Genes: PSLF89_RS01945

Subsystem: Streptomycin biosynthesis